S1_minglc_871_04-11-2021 (andreas-wagner-uzh/community-assembly-2022): Glycine, serine and threonine metabolism
Organism: an organism or community that the file does not name
5 reactions.
The model file names no subsystems; reactions are grouped by the subsystem or pathway that their identifiers have in BiGG, VMH, KEGG or MetaCyc, so a group may be only a fragment of its pathway.

- Glycine + Succinyl-CoA => CoA + CO2 + 5aop in the cytosol. Succinyl-CoA:glycine C-succinyl-transferase(decarboxylating), no gene assigned.
- L-Serine + 3ig3p => H2O + L-Tryptophan + Glyceraldehyde3-phosphate in the cytosol. L-Serine hydro-lyase (adding indoleglycerol-phosphate), no gene assigned.
- L-Serine <=> NH3 + Pyruvate in the cytosol. L-serine ammonia-lyase, no gene assigned.
- L-Serine + H2S => H2O + L-Cysteine in the cytosol. L-Serine hydro-lyase (adding homocysteine), no gene assigned.
- NAD + hom-L <=> NADH + H+ + aspsa in the cytosol. L-Homoserine:NAD+ oxidoreductase, no gene assigned.